Aminosugars metabolism in Plasmodium falciparum 3D7
Subsystem of pfal_GV (Chenmengpin/computational-biology), a genome-scale metabolic model of Plasmodium falciparum 3D7. It holds 3 reactions and 4 genes.

reaction | equation | compartment | EC | gene rule | PMID
GALUi: UTP-glucose-1-phosphate uridylyltransferase (irreversible) | D-Glucose1-phosphate + H+ + UTP -> Diphosphate + UDPglucose | cytosol | 2.7.7.64, 2.7.7.9 | PF3D7_1343600 or PF3D7_0517500 | -
GLCNACPT_dolp11: GLCNACPT dolp11 | Dolichol(11subunits)phosphate + UDP-N-acetyl-D-glucosamine -> N-Acetyl-D-glucosaminyldiphosphodolichol(11) + UMP | cytosol | - | ALG7 [PF3D7_0321200] or ALG13 [PF3D7_0806400] | -
GLCNACPT_dolp12: GLCNACPT dolp12 | Dolichol(12subunits)phosphate + UDP-N-acetyl-D-glucosamine -> N-Acetyl-D-glucosaminyldiphosphodolichol(12) + UMP | cytosol | - | ALG7 [PF3D7_0321200] or ALG13 [PF3D7_0806400] | -

Genes: PF3D7_1343600, PF3D7_0517500, ALG7, ALG13